Oxidative phosphorylation in Homo sapiens
Subsystem of blankName (saracardoso/Metabolic_Models), a genome-scale metabolic model of Homo sapiens. It holds 10 reactions and 100 genes.

- H2O + PPi → H+ + 2 Pi in the endoplasmic reticulum. MAR03975 (EC 3.6.1.1), encoded by LHPP or PPA2 or PRUNE1 or PPA1. PMID 10542310, 16300924.
- H2O + PPi → H+ + 2 Pi in the cytosol. MAR03977 (EC 3.6.1.1), encoded by LHPP or PPA2 or PRUNE1 or PPA1. PMID 10542310, 16300924.
- H2O + PPi → H+ + 2 Pi in the peroxisome. MAR03979 (EC 3.6.1.1), encoded by LHPP or PPA2 or PRUNE1 or PPA1. PMID 10542310, 16300924.
- FADH2 + ubiquinone ⇌ FAD + ubiquinol in the mitochondria. MAR06911 (EC 1.5.5.1), encoded by ETFB or ETFA or SDHC or ETFDH.
- H2O + PPi → H+ + 2 Pi in the mitochondria. MAR06912 (EC 3.6.1.1), encoded by LHPP or PPA2 or PRUNE1 or PPA1. PMID 10542310, 16300924.
- ADP [mitochondria] + Pi [mitochondria] + 3 H+ [inner mitochondria] → ATP [mitochondria] + 2 H+ [mitochondria] + H2O [mitochondria]. MAR06916 (EC 3.6.1.3, 3.6.1.5, 3.6.3.1, 3.6.3.10, 3.6.3.14, 3.6.3.8, 3.6.3.9, 3.6.4.3, 3.6.4.4, 3.6.4.6, 3.6.4.12, 3.6.4.13), encoded by ATP5F1D and ATP5F1B and ATP5PB and ATP5F1E and ATP5MC2 and ATP5F1A and ATP5MC3 and ATP5PF and ATP5MJ and ATP5MC1 and ATP5F1C and ATP5MG and ATP5PD and ATP5ME and ATP5MK and MT-ATP6 and MT-ATP8 and ATP5MF and ATP5PO. PMID 2687158.
- 5 H+ [mitochondria] + NADH [mitochondria] + ubiquinone [mitochondria] → NAD+ [mitochondria] + ubiquinol [mitochondria] + 4 H+ [inner mitochondria]. MAR06921 (EC 1.6.5.3), encoded by NDUFAB1 and NDUFS1 and NDUFB4 and NDUFB2 and NDUFB7 and NDUFC1 and NDUFS8 and NDUFS7 and NDUFB3 and NDUFA8 and NDUFA1 and NDUFA5 and NDUFA10 and NDUFA2 and NDUFB5 and NDUFA9 and NDUFB10 and NDUFS6 and NDUFB11 and NDUFB9 and NDUFC2 and NDUFS2 and NDUFV3 and NDUFS4 and NDUFB6 and NDUFB8 and NDUFV1 and NDUFS5 and NDUFA3 and NDUFA11 and NDUFV2 and NDUFB1 and NDUFA12 and NDUFA6 and NDUFA13 and COXFA4 and MT-ND6 and MT-ND2 and MT-ND5 and MT-ND3 and MT-ND4 and MT-ND1 and MT-ND4L and NDUFS3. PMID 8443209. Closed in the default model.
- 4 ferrocytochrome C [mitochondria] + 8 H+ [mitochondria] + O2 [mitochondria] → 4 ferricytochrome C [mitochondria] + 2 H2O [mitochondria] + 4 H+ [inner mitochondria]. MAR06914 (EC 1.9.3.1), encoded by COX6A1 and COX7A2 and COX6B1 and COX7C and COX4I2 and COX4I1 and COX7B and COX5B and COX6A2 and COX6B2 and COX7A1 and COX6C and COX7B2 and COX8A and COX5A and COX8C and MT-CO2 and MT-CO1 and MT-CO3. PMID 3030416. Closed in the default model.
- 2 ferricytochrome C [mitochondria] + 2 H+ [mitochondria] + ubiquinol [mitochondria] → 2 ferrocytochrome C [mitochondria] + ubiquinone [mitochondria] + 4 H+ [inner mitochondria]. MAR06918 (EC 1.10.2.2), encoded by UQCRC1 and UQCR11 and UQCRC2 and UQCRB and UQCRQ and UQCRFS1 and UQCRH and CYC1 and UQCR10 and MT-CYB. PMID 459885.
- 4 ferrocytochrome C [mitochondria] + 7.92 H+ [mitochondria] + O2 [mitochondria] → 4 ferricytochrome C [mitochondria] + 1.96 H2O [mitochondria] + 0.02 O2- [mitochondria] + 4 H+ [inner mitochondria]. CYOOm3i, encoded by COX6A1 and COX7A2 and COX6B1 and COX7C and COX4I2 and COX4I1 and COX7B and COX5B and COX6A2 and COX6B2 and COX7A1 and COX6C and COX7B2 and COX8A and COX5A and COX8C and MT-CO2 and MT-CO1 and MT-CO3.